GCF_040093915.1 (pascalaldo/bigg_models_data): Transport (part 2 of 2)
Organism: an organism or community that the file does not name
125 reactions and 171 genes.
The model file names no subsystems; reactions are grouped by the subsystem or pathway that their identifiers have in BiGG, VMH, KEGG or MetaCyc, so a group may be only a fragment of its pathway.

62. Potassium transport via uniport (facilitated diffusion) (Kt1)
   Potassium [extracellular space] <-> Potassium [cytosol]
   Genes: CLOINNGCF_040093915_01250 or CLOINNGCF_040093915_02415 or (CLOINNGCF_040093915_02405 and CLOINNGCF_040093915_02410)

63. L-leucine transport via ABC system (LEUabc)
   ATP [cytosol] + H2O [cytosol] + L-Leucine [extracellular space] -> ADP [cytosol] + H+ [cytosol] + L-Leucine [cytosol] + Phosphate [cytosol]
   Genes: CLOINNGCF_040093915_01815 or CLOINNGCF_040093915_05275 or CLOINNGCF_040093915_05280 or (CLOINNGCF_040093915_06815 and CLOINNGCF_040093915_06820 and CLOINNGCF_040093915_06825 and CLOINNGCF_040093915_06830 and CLOINNGCF_040093915_06835)

64. L leucine reversible transport via proton symport (LEUt2r)
   H+ [extracellular space] + L-Leucine [extracellular space] -> H+ [cytosol] + L-Leucine [cytosol]
   Genes: CLOINNGCF_040093915_17275 or CLOINNGCF_040093915_17735 or (CLOINNGCF_040093915_17730 and CLOINNGCF_040093915_17735)

65. Tripeptide transport (LYSGLUGLYtr)
   ATP [cytosol] + H2O [cytosol] + Lysine-glutamine-glycine tripeptide [extracellular space] -> ADP [cytosol] + H+ [cytosol] + Lysine-glutamine-glycine tripeptide [cytosol] + Phosphate [cytosol]

66. MALTHPabc
   ATP [cytosol] + H2O [cytosol] + Maltoheptaose [extracellular space] -> ADP [cytosol] + H+ [cytosol] + Maltoheptaose [cytosol] + Phosphate [cytosol]
   Genes: CLOINNGCF_040093915_17745

67. Maltohexaose transport via ABC system (MALTHXabc)
   ATP [cytosol] + H2O [cytosol] + Maltohexaose [extracellular space] -> ADP [cytosol] + H+ [cytosol] + Maltohexaose [cytosol] + Phosphate [cytosol]
   Genes: CLOINNGCF_040093915_17615

68. Maltotriose transport via ABC system (MALTTRabc), EC 3.6.3
   ATP [cytosol] + H2O [cytosol] + Maltotriose [extracellular space] -> ADP [cytosol] + H+ [cytosol] + Maltotriose [cytosol] + Phosphate [cytosol]
   Genes: CLOINNGCF_040093915_17615

69. Maltose transport via ABC system (MALTabc), EC 3.6.3.19
   ATP [cytosol] + H2O [cytosol] + Maltose [extracellular space] -> ADP [cytosol] + H+ [cytosol] + Maltose [cytosol] + Phosphate [cytosol]
   Genes: CLOINNGCF_040093915_17615 or CLOINNGCF_040093915_17630 or CLOINNGCF_040093915_17745 or (CLOINNGCF_040093915_04975 and CLOINNGCF_040093915_17345 and CLOINNGCF_040093915_17350)

70. Maltose transport via PEP:Pyr PTS (MALTpts)
   Maltose [extracellular space] + Phosphoenolpyruvate [cytosol] -> Maltose 6'-phosphate [cytosol] + Pyruvate [cytosol]
   Genes: (CLOINNGCF_040093915_09030 and CLOINNGCF_040093915_15320) or (CLOINNGCF_040093915_12705 and CLOINNGCF_040093915_13445 and CLOINNGCF_040093915_14590) or (CLOINNGCF_040093915_10685 and CLOINNGCF_040093915_12705 and CLOINNGCF_040093915_13445 and CLOINNGCF_040093915_18565)

71. Malate HNa lactate antiporter (MALt10)
   2 H+ [extracellular space] + L-Lactate [cytosol] + L-Malate [extracellular space] + Sodium [cytosol] -> 2 H+ [cytosol] + L-Lactate [extracellular space] + L-Malate [cytosol] + Sodium [extracellular space]
   Genes: CLOINNGCF_040093915_18440

72. Na+/malate symporter (MALt5)
   L-Malate [extracellular space] + Sodium [extracellular space] -> L-Malate [periplasm] + Sodium [periplasm]

73. D-mannose transport via PEP:Pyr PTS (MANpts)
   D-Mannose [extracellular space] + Phosphoenolpyruvate [cytosol] -> D-Mannose 6-phosphate [cytosol] + Pyruvate [cytosol]
   Genes: (CLOINNGCF_040093915_04265 and CLOINNGCF_040093915_05350) or (CLOINNGCF_040093915_04880 and CLOINNGCF_040093915_06930) or (CLOINNGCF_040093915_04885 and CLOINNGCF_040093915_06960) or (CLOINNGCF_040093915_00395 and CLOINNGCF_040093915_08860 and CLOINNGCF_040093915_19175) or (CLOINNGCF_040093915_10695 and CLOINNGCF_040093915_12705 and CLOINNGCF_040093915_13445) or (CLOINNGCF_040093915_10700 and CLOINNGCF_040093915_12705 and CLOINNGCF_040093915_13445) or (CLOINNGCF_040093915_10705 and CLOINNGCF_040093915_12705 and CLOINNGCF_040093915_13445) or (CLOINNGCF_040093915_12705 and CLOINNGCF_040093915_13445 and CLOINNGCF_040093915_20075) or (CLOINNGCF_040093915_04885 and CLOINNGCF_040093915_12705 and CLOINNGCF_040093915_13445 and CLOINNGCF_040093915_18565) or (CLOINNGCF_040093915_07870 and CLOINNGCF_040093915_13640 and CLOINNGCF_040093915_18525 and CLOINNGCF_040093915_19840) or (CLOINNGCF_040093915_08265 and CLOINNGCF_040093915_15235 and CLOINNGCF_040093915_17825 and CLOINNGCF_040093915_19740) or (CLOINNGCF_040093915_11435 and CLOINNGCF_040093915_11440 and CLOINNGCF_040093915_11445 and CLOINNGCF_040093915_11455)

74. L-Methionine S-oxide transport via ABC system (METSOX1abc)
   ATP [cytosol] + H2O [cytosol] + L-Methionine Sulfoxide [extracellular space] -> ADP [cytosol] + H+ [cytosol] + L-Methionine Sulfoxide [cytosol] + Phosphate [cytosol]
   Genes: CLOINNGCF_040093915_00280

75. L-Methionine R-oxide transport via ABC system (METSOX2abc)
   ATP [cytosol] + H2O [cytosol] + L-methionine-R-sulfoxide [extracellular space] -> ADP [cytosol] + H+ [cytosol] + L-methionine-R-sulfoxide [cytosol] + Phosphate [cytosol]
   Genes: CLOINNGCF_040093915_00280

76. L methionine S oxide transport via ABC system (METSabc)
   ATP [cytosol] + H2O [cytosol] + L Methionine S oxide [extracellular space] -> ADP [cytosol] + H+ [cytosol] + L Methionine S oxide [cytosol] + Phosphate [cytosol]
   Genes: CLOINNGCF_040093915_00290 or CLOINNGCF_040093915_01815

77. L-methionine transport via ABC system (METabc)
   ATP [cytosol] + H2O [cytosol] + L-Methionine [extracellular space] -> ADP [cytosol] + H+ [cytosol] + L-Methionine [cytosol] + Phosphate [cytosol]
   Genes: CLOINNGCF_040093915_00290 or CLOINNGCF_040093915_01815 or CLOINNGCF_040093915_05275 or CLOINNGCF_040093915_05280 or CLOINNGCF_040093915_13500 or (CLOINNGCF_040093915_00280 and CLOINNGCF_040093915_13500) or (CLOINNGCF_040093915_00285 and CLOINNGCF_040093915_00290)

78. Magnesium transport in/out via permease (no H+) (MGt5)
   Magnesium [cytosol] <-> Magnesium [extracellular space]
   Genes: CLOINNGCF_040093915_00680 or CLOINNGCF_040093915_01595 or CLOINNGCF_040093915_02230 or CLOINNGCF_040093915_09370 or CLOINNGCF_040093915_09885

79. Mannitol transport via PEP:Pyr PTS (MNLpts)
   D-Mannitol [extracellular space] + Phosphoenolpyruvate [cytosol] -> D-Mannitol 1-phosphate [cytosol] + Pyruvate [cytosol]
   Genes: CLOINNGCF_040093915_17975 or (CLOINNGCF_040093915_12705 and CLOINNGCF_040093915_13445) or (CLOINNGCF_040093915_12705 and CLOINNGCF_040093915_13445 and CLOINNGCF_040093915_17970) or (CLOINNGCF_040093915_12705 and CLOINNGCF_040093915_13445 and CLOINNGCF_040093915_17975)

80. Manganese transport via ABC system (MNabc), EC 3.6.3.35
   ATP [cytosol] + H2O [cytosol] + Manganese [extracellular space] -> ADP [cytosol] + H+ [cytosol] + Manganese [cytosol] + Phosphate [cytosol]
   Genes: CLOINNGCF_040093915_13315 or CLOINNGCF_040093915_19295

81. Methanesulfonate transport via ABC system (MSO3abc)
   ATP [cytosol] + H2O [cytosol] + Methanesulfonate [extracellular space] -> ADP [cytosol] + H+ [cytosol] + Methanesulfonate [cytosol] + Phosphate [cytosol]
   Genes: CLOINNGCF_040093915_11345

82. Sodium proton antiporter (H:NA is 2) (NAt3_2)
   2 H+ [extracellular space] + Sodium [cytosol] -> 2 H+ [cytosol] + Sodium [extracellular space]
   Genes: CLOINNGCF_040093915_17175

83. Phosphate transport via ABC system (PIabc), EC 3.6.3.27
   ATP [cytosol] + H2O [cytosol] + Phosphate [extracellular space] -> ADP [cytosol] + H+ [cytosol] + 2 Phosphate [cytosol]
   Genes: CLOINNGCF_040093915_03775 or CLOINNGCF_040093915_03780 or CLOINNGCF_040093915_03785 or CLOINNGCF_040093915_11050 or CLOINNGCF_040093915_19635 or (CLOINNGCF_040093915_03775 and CLOINNGCF_040093915_03790)

84. Tripeptide Opp3 transport (PROHISGLUtr)
   ATP [cytosol] + H2O [cytosol] + Proline-histidine-glutamine tripeptide [extracellular space] -> ADP [cytosol] + H+ [cytosol] + Phosphate [cytosol] + Proline-histidine-glutamine tripeptide [cytosol]
   Genes: CLOINNGCF_040093915_06855

85. L-proline transport via ABC system (PROabc)
   ATP [cytosol] + H2O [cytosol] + L-Proline [extracellular space] -> ADP [cytosol] + H+ [cytosol] + Phosphate [cytosol] + L-Proline [cytosol]
   Genes: CLOINNGCF_040093915_01815 or CLOINNGCF_040093915_05275 or CLOINNGCF_040093915_05280 or CLOINNGCF_040093915_15115 or (CLOINNGCF_040093915_12785 and CLOINNGCF_040093915_15110)

86. Putrescine transport via ABC system (PTRCabc), EC 3.6.3.31
   ATP [cytosol] + H2O [cytosol] + Putrescine [extracellular space] -> ADP [cytosol] + H+ [cytosol] + Phosphate [cytosol] + Putrescine [cytosol]
   Genes: CLOINNGCF_040093915_01190 or CLOINNGCF_040093915_06755 or CLOINNGCF_040093915_18375 or (CLOINNGCF_040093915_08200 and CLOINNGCF_040093915_14510) or (CLOINNGCF_040093915_14510 and CLOINNGCF_040093915_18375) or (CLOINNGCF_040093915_14500 and CLOINNGCF_040093915_14505 and CLOINNGCF_040093915_14510)

87. Riboflavin transport in via proton symport (RIBFLVt2)
   H+ [extracellular space] + Riboflavin C17H20N4O6 [extracellular space] -> H+ [cytosol] + Riboflavin C17H20N4O6 [cytosol]
   Genes: CLOINNGCF_040093915_14440 or (CLOINNGCF_040093915_18330 and CLOINNGCF_040093915_18335 and CLOINNGCF_040093915_18340)

88. Salicin transport via PEP:Pyr PTS (SALCpts)
   Phosphoenolpyruvate [cytosol] + Salicin [extracellular space] -> Pyruvate [cytosol] + Salicin 6-phosphate [cytosol]
   Genes: CLOINNGCF_040093915_09030 or (CLOINNGCF_040093915_12705 and CLOINNGCF_040093915_13445) or (CLOINNGCF_040093915_12705 and CLOINNGCF_040093915_13445 and CLOINNGCF_040093915_18310)

89. Tripeptide transport (SERGLUGLNtr)
   ATP [cytosol] + H2O [cytosol] + Serine-glutamine-glycine tripeptide [extracellular space] -> ADP [cytosol] + H+ [cytosol] + Phosphate [cytosol] + Serine-glutamine-glycine tripeptide [cytosol]
   Genes: CLOINNGCF_040093915_06855

90. Siderophore Mediated Iron Acquisition: Staphyloferrin B transport via ABC (SMIA2abc)
   ATP [cytosol] + H2O [cytosol] + Iron bound extracellular staphyloferrin A [extracellular space] -> ADP [cytosol] + Fe2+ [cytosol] + H+ [cytosol] + Phosphate [cytosol] + Staphyloferrin A [cytosol]
   Genes: CLOINNGCF_040093915_08655

91. Siderophore Mediated Iron Acquisition: Staphyloferrin A export (SMIA1Eabc)
   ATP [cytosol] + H2O [cytosol] + Staphyloferrin A [cytosol] -> ADP [cytosol] + H+ [cytosol] + Phosphate [cytosol] + Staphyloferrin A [extracellular space]
   Genes: CLOINNGCF_040093915_08655

92. STFRNAt
   Staphyloferrin A [cytosol] -> Staphyloferrin A [extracellular space]
   Genes: CLOINNGCF_040093915_14475

93. Sulfate transport in via proton symport (SO4t2)
   H+ [extracellular space] + Sulfate [extracellular space] -> H+ [cytosol] + Sulfate [cytosol]
   Genes: CLOINNGCF_040093915_02430

94. Spermidine transport via ABC system (SPMDabc), EC 3.6.3.31
   ATP [cytosol] + H2O [cytosol] + Spermidine [extracellular space] -> ADP [cytosol] + H+ [cytosol] + Phosphate [cytosol] + Spermidine [cytosol]
   Genes: CLOINNGCF_040093915_01190 or CLOINNGCF_040093915_14500 or CLOINNGCF_040093915_14510 or (CLOINNGCF_040093915_08200 and CLOINNGCF_040093915_14510) or (CLOINNGCF_040093915_14510 and CLOINNGCF_040093915_18375)

95. Sucrose transport via PEP:Pyr PTS (SUCpts)
   Phosphoenolpyruvate [cytosol] + Sucrose [extracellular space] -> Pyruvate [cytosol] + Sucrose 6-phosphate [cytosol]
   Genes: (CLOINNGCF_040093915_12705 and CLOINNGCF_040093915_13445) or (CLOINNGCF_040093915_12705 and CLOINNGCF_040093915_13445 and CLOINNGCF_040093915_17865)

96. Sulfoacetate transport via ABC system (SULAabc)
   ATP [cytosol] + H2O [cytosol] + Sulfoacetate [extracellular space] -> ADP [cytosol] + H+ [cytosol] + Phosphate [cytosol] + Sulfoacetate [cytosol]
   Genes: CLOINNGCF_040093915_11345

97. Sulfate transport via ABC system (SULabc), EC 3.6.3.25
   ATP [cytosol] + H2O [cytosol] + Sulfate [extracellular space] -> ADP [cytosol] + H+ [cytosol] + Phosphate [cytosol] + Sulfate [cytosol]
   Genes: CLOINNGCF_040093915_01190 or CLOINNGCF_040093915_08200 or CLOINNGCF_040093915_18375

98. Sulfur diffusion (St)
   Sulfur [extracellular space] <-> Sulfur [cytosol]
   Genes: none (spontaneous)

99. Trehalose transport via PEP:Pyr PTS (TREpts), EC 2.7.1.69
   Phosphoenolpyruvate [cytosol] + Trehalose [extracellular space] -> Pyruvate [cytosol] + Alpha,alpha'-Trehalose 6-phosphate [cytosol]
   Genes: CLOINNGCF_040093915_12705 and CLOINNGCF_040093915_13445

100. Uracil transport in via proton symport (URAt2)
   H+ [extracellular space] + Uracil [extracellular space] -> H+ [cytosol] + Uracil [cytosol]
   Genes: CLOINNGCF_040093915_02775

101. L-valine transport via ABC system (VALabc)
   ATP [cytosol] + H2O [cytosol] + L-Valine [extracellular space] -> ADP [cytosol] + H+ [cytosol] + Phosphate [cytosol] + L-Valine [cytosol]
   Genes: CLOINNGCF_040093915_01815 or CLOINNGCF_040093915_05275 or CLOINNGCF_040093915_05280 or (CLOINNGCF_040093915_06815 and CLOINNGCF_040093915_06820 and CLOINNGCF_040093915_06825 and CLOINNGCF_040093915_06830 and CLOINNGCF_040093915_06835)

102. L valine reversible transport via proton symport (VALt2r)
   H+ [extracellular space] + L-Valine [extracellular space] -> H+ [cytosol] + L-Valine [cytosol]
   Genes: CLOINNGCF_040093915_17275 or CLOINNGCF_040093915_17735 or (CLOINNGCF_040093915_17730 and CLOINNGCF_040093915_17735)

103. Xanthine transport in via proton symport (XANt2)
   H+ [extracellular space] + Xanthine [extracellular space] -> H+ [cytosol] + Xanthine [cytosol]
   Genes: CLOINNGCF_040093915_19275

104. D-xylose transport via ABC system (XYLabc)
   ATP [cytosol] + H2O [cytosol] + D-Xylose [extracellular space] -> ADP [cytosol] + H+ [cytosol] + Phosphate [cytosol] + D-Xylose [cytosol]
   Genes: (CLOINNGCF_040093915_16435 and CLOINNGCF_040093915_16445) or (CLOINNGCF_040093915_12685 and CLOINNGCF_040093915_12690 and CLOINNGCF_040093915_12695)

105. D-xylose transport in via proton symport (XYLt2)
   H+ [extracellular space] + D-Xylose [extracellular space] -> H+ [cytosol] + D-Xylose [cytosol]
   Genes: CLOINNGCF_040093915_17635

106. Zinc transport via ABC system (ZNabc), EC 3.6.3.5
   ATP [cytosol] + H2O [cytosol] + Zinc [extracellular space] -> ADP [cytosol] + H+ [cytosol] + Phosphate [cytosol] + Zinc [cytosol]
   Genes: CLOINNGCF_040093915_00170 or CLOINNGCF_040093915_01910 or CLOINNGCF_040093915_02265 or CLOINNGCF_040093915_12645 or CLOINNGCF_040093915_18010 or (CLOINNGCF_040093915_00170 and CLOINNGCF_040093915_20385) or (CLOINNGCF_040093915_12675 and CLOINNGCF_040093915_18010)

107. Facilitated diffusion (r0963)
   Folate [extracellular space] -> Folate [cytosol]
   Genes: CLOINNGCF_040093915_18330 and CLOINNGCF_040093915_18335 and CLOINNGCF_040093915_18340

108. Acetoin transport via ABC system (ACTNabc)
   R Acetoin [extracellular space] + ATP [cytosol] + H2O [cytosol] -> R Acetoin [cytosol] + ADP [cytosol] + H+ [cytosol] + Phosphate [cytosol]
   Genes: CLOINNGCF_040093915_09965 or (CLOINNGCF_040093915_08165 and CLOINNGCF_040093915_13955 and CLOINNGCF_040093915_14630)

109. Acetoin efflux  via ABC system (ACTNabc1)
   R Acetoin [cytosol] + ATP [cytosol] + H2O [cytosol] -> R Acetoin [extracellular space] + ADP [cytosol] + H+ [cytosol] + Phosphate [cytosol]
   Genes: CLOINNGCF_040093915_08165 and CLOINNGCF_040093915_13955 and CLOINNGCF_040093915_14630

110. Choline transport via ABC system (CHLabc)
   ATP [cytosol] + Choline [extracellular space] + H2O [cytosol] -> ADP [cytosol] + Choline [cytosol] + H+ [cytosol] + Phosphate [cytosol]
   Genes: CLOINNGCF_040093915_03325 or CLOINNGCF_040093915_09650 or CLOINNGCF_040093915_15115 or (CLOINNGCF_040093915_04780 and CLOINNGCF_040093915_04785 and CLOINNGCF_040093915_15115)

111. T00114b (CHLabc_rev)
   ATP [cytosol] + Choline [cytosol] + H2O [cytosol] -> ADP [cytosol] + Choline [extracellular space] + H+ [cytosol] + Phosphate [cytosol]

112. Cobalt (Co+2) transport via diffusion (extracellular to cytoplasm) (COBALTt5)
   Co2+ [cytosol] <-> Co2+ [extracellular space]
   Genes: CLOINNGCF_040093915_00680 or CLOINNGCF_040093915_01595 or CLOINNGCF_040093915_02230

113. Cobalt transport via ABC system (COabc)
   ATP [cytosol] + Co2+ [extracellular space] + H2O [cytosol] -> ADP [cytosol] + Co2+ [cytosol] + H+ [cytosol] + Phosphate [cytosol]
   Genes: (CLOINNGCF_040093915_12675 and CLOINNGCF_040093915_18010) or (CLOINNGCF_040093915_16730 and CLOINNGCF_040093915_16735) or (CLOINNGCF_040093915_18330 and CLOINNGCF_040093915_18335 and CLOINNGCF_040093915_18340)

114. Copper transport via ABC system (Cuabc), EC 3.6.3.4
   ATP [cytosol] + Copper [extracellular space] + H2O [cytosol] -> ADP [cytosol] + Copper [cytosol] + H+ [cytosol] + Phosphate [cytosol]
   Genes: CLOINNGCF_040093915_10740 or CLOINNGCF_040093915_17490

115. Copper export via ATPase (Cut1), EC 3.6.3.4
   ATP [cytosol] + Copper [cytosol] + H2O [cytosol] -> ADP [cytosol] + Copper [extracellular space] + H+ [cytosol] + Phosphate [cytosol]
   Genes: CLOINNGCF_040093915_01120 or CLOINNGCF_040093915_10740

116. D-methionine transport via ABC system (METDabc)
   ATP [cytosol] + H2O [cytosol] + D-Methionine [extracellular space] -> ADP [cytosol] + H+ [cytosol] + D-Methionine [cytosol] + Phosphate [cytosol]
   Genes: CLOINNGCF_040093915_00290 or CLOINNGCF_040093915_01815 or CLOINNGCF_040093915_13500 or (CLOINNGCF_040093915_00280 and CLOINNGCF_040093915_13500) or (CLOINNGCF_040093915_00280 and CLOINNGCF_040093915_13515) or (CLOINNGCF_040093915_00285 and CLOINNGCF_040093915_00290)

117. Methionine antiporter (METte)
   H+ [extracellular space] + D-Methionine [cytosol] -> H+ [cytosol] + D-Methionine [extracellular space]
   Genes: CLOINNGCF_040093915_13560

118. Nickel transport via ABC system (NIabc), EC 3.6.3.24
   ATP [cytosol] + H2O [cytosol] + Nickel [extracellular space] -> ADP [cytosol] + H+ [cytosol] + Nickel [cytosol] + Phosphate [cytosol]
   Genes: CLOINNGCF_040093915_01910 or CLOINNGCF_040093915_13515 or CLOINNGCF_040093915_18010 or (CLOINNGCF_040093915_12675 and CLOINNGCF_040093915_18010)

119. Nickel transport in/out via permease(noH+) (NIt5)
   Nickel [cytosol] <-> Nickel [extracellular space]
   Genes: CLOINNGCF_040093915_00680

120. D-ribose transport via ABC system (RIBabc), EC 3.6.3.17
   ATP [cytosol] + H2O [cytosol] + D-Ribose [extracellular space] -> ADP [cytosol] + H+ [cytosol] + Phosphate [cytosol] + D-Ribose [cytosol]
   Genes: CLOINNGCF_040093915_16435 or CLOINNGCF_040093915_17745 or CLOINNGCF_040093915_20385 or (CLOINNGCF_040093915_04960 and CLOINNGCF_040093915_16435) or (CLOINNGCF_040093915_16435 and CLOINNGCF_040093915_16440) or (CLOINNGCF_040093915_04960 and CLOINNGCF_040093915_16435 and CLOINNGCF_040093915_16445) or (CLOINNGCF_040093915_04975 and CLOINNGCF_040093915_17345 and CLOINNGCF_040093915_17350)

121. D ribose transport out via ABC system (RIBabc1)
   ATP [cytosol] + H2O [cytosol] + D-Ribose [cytosol] -> ADP [cytosol] + H+ [cytosol] + Phosphate [cytosol] + D-Ribose [extracellular space]
   Genes: CLOINNGCF_040093915_04960 and CLOINNGCF_040093915_16435

Boundary reactions, extracellular space, both ways: 4-Hydroxy-benzyl alcohol; Coenzyme A; Chloride.

Boundary reactions, cytosol, both ways: Hydrogen.